Path2Models BMID000000140566: Tetracycline biosynthesis
Organism: Bos taurus
1 reaction and 2 genes.
The model assigns no subsystems; reactions are grouped by the KEGG pathway of their KEGG reaction, so a group may be only a fragment of its pathway. Arrows are two-way because the pipeline did not curate directions.

- H(+) + malonyl-CoA(5-) + ADP + phosphate <=> acetyl-CoA(4-) + ATP + bicarbonate in the intracellular. Acetyl-CoA:carbon-dioxide ligase (ADP-forming) (EC 6.4.1.2), encoded by ACACA or ACACB. KEGG R00742.